Fatty Acid Degradation in Yersinia pestis
Subsystem of 632.0 (lanl/friendlyNets), a genome-scale metabolic model of Yersinia pestis. It holds 9 reactions and 7 genes.
The model file names no subsystems; reactions are grouped by the subsystem or pathway that their identifiers have in BiGG, VMH, KEGG or MetaCyc, so a group may be only a fragment of its pathway.

1. Octanoyl-CoA:oxygen 2-oxidoreductase (rxn02679_c0), EC 1.3.3.6, 1.3.99.-, 1.3.99.13
   Octanoyl-CoA + FAD + H+ <=> (2E)-Octenoyl-CoA + FADH2  (cytosol)
   Genes: AJJ40410.1

2. (S)-3-Hydroxybutanoyl-CoA:NAD+ oxidoreductase (rxn01451_c0), EC 1.1.1.211, 1.1.1.35
   (S)-3-Hydroxybutyryl-CoA + NAD <=> Acetoacetyl-CoA + NADH + H+  (cytosol)
   Genes: AJJ39184.1 or AJJ38494.1 or AJJ41796.1 or AJJ39184.1 or AJJ38494.1 or AJJ41580.1

3. Acetyl-CoA:acetyl-CoA C-acetyltransferase (rxn00178_c0), EC 2.3.1.9
   2 Acetyl-CoA <=> CoA + Acetoacetyl-CoA  (cytosol)
   Genes: AJJ39623.1 or AJJ40656.1

4. Decanoyl-CoA:(acceptor) 2,3-oxidoreductase (rxn03253_c0), EC 1.3.3.6, 1.3.99.-, 1.3.99.13
   Decanoyl-CoA + FAD + H+ <=> FADH2 + (2E)-Decenoyl-CoA  (cytosol)
   Genes: AJJ40410.1

5. Tetradecanoyl-CoA:(acceptor) 2,3-oxidoreductase (rxn02803_c0), EC 1.3.3.6, 1.3.99.-, 1.3.99.13
   FAD + H+ + Myristoyl-CoA <=> (2E)-Tetradecenoyl-CoA + FADH2  (cytosol)
   Genes: AJJ40410.1

6. (S)-3-Hydroxybutanoyl-CoA 3-epimerase (rxn02345_c0), EC 5.1.2.3
   (S)-3-Hydroxybutyryl-CoA <=> (R)-3-Hydroxybutanoyl-CoA  (cytosol)
   Genes: AJJ39184.1 or AJJ38494.1

7. Palmitoyl-CoA:oxygen 2-oxidoreductase (rxn00946_c0), EC 1.3.3.6, 1.3.8.9, 1.3.99.-
   FAD + H+ + Palmitoyl-CoA <=> FADH2 + (2E)-Hexadecenoyl-CoA  (cytosol)
   Genes: AJJ40410.1

8. Hexanoyl-CoA:(acceptor) 2,3-oxidoreductase (rxn03251_c0), EC 1.3.3.6, 1.3.8.1, 1.3.99.-
   FAD + H+ + Hexanoyl-CoA <=> (2E)-Hexenoyl-CoA + FADH2  (cytosol)
   Genes: AJJ40410.1

9. (S)-3-Hydroxybutanoyl-CoA hydro-lyase (rxn02167_c0), EC 4.2.1.-, 4.2.1.17, 4.2.1.55
   (S)-3-Hydroxybutyryl-CoA <=> Crotonyl-CoA + H2O  (cytosol)
   Genes: AJJ41796.1 or AJJ39184.1 or AJJ38494.1 or AJJ41580.1